MCF-7 (SysBioChalmers/EnzymeConstrained_humanModels): Retinol metabolism
Organism: Homo sapiens
64 reactions and 25 genes.

- NADP+ + retinol -> pmet_HMR_6632 in the endoplasmic reticulum. (arm), encoded by RDH11 or RDH10 or DHRS3.
- NAD+ + retinol -> pmet_HMR_6633 in the endoplasmic reticulum. (arm), encoded by HSD17B6 or RDH5 or ADHFE1 or ADH5.
- H+ [endoplasmic reticulum] + NADPH [endoplasmic reticulum] + O2 [endoplasmic reticulum] + retinol [endoplasmic reticulum] + 1.17702e-05 prot_Q9NR63 [extracellular] -> 4-hydroxyvitamin A1 [endoplasmic reticulum] + H2O [endoplasmic reticulum] + NADP+ [endoplasmic reticulum]. (No1), encoded by CYP26B1.
- H2O [endoplasmic reticulum] + NAD+ [endoplasmic reticulum] + retinal [endoplasmic reticulum] + 0.00396825 prot_O94788 [extracellular] -> H+ [endoplasmic reticulum] + NADH [endoplasmic reticulum] + retinoate [endoplasmic reticulum]. (No1), encoded by ALDH1A2.
- retinoate -> 9-cis-retinoate in the endoplasmic reticulum. (reversible), no gene assigned.
- 9-cis-retinoate -> retinoate in the endoplasmic reticulum. HMR_6660, no gene assigned.
- H+ + NADPH + O2 + retinoate -> pmet_HMR_6658 in the endoplasmic reticulum. (arm), encoded by CYP2E1 or CYP2J2 or CYP1B1 or CYP2C8 or CYP1A1 or CYP4B1 or CYP2S1 or CYP4F11.
- H+ [endoplasmic reticulum] + NADPH [endoplasmic reticulum] + O2 [endoplasmic reticulum] + retinoate [endoplasmic reticulum] + 1.17702e-05 prot_O43174 [extracellular] -> 4-hydroxy-all-trans-retinoate [endoplasmic reticulum] + H2O [endoplasmic reticulum] + NADP+ [endoplasmic reticulum]. (No1), encoded by CYP26A1.
- 4-hydroxy-all-trans-retinoate [endoplasmic reticulum] + NADPH [endoplasmic reticulum] + O2 [endoplasmic reticulum] + 1.17702e-05 prot_Q9NR63 [extracellular] -> 4-oxo-all-trans-retinoate [endoplasmic reticulum] + H+ [endoplasmic reticulum] + H2O [endoplasmic reticulum] + NADP+ [endoplasmic reticulum]. (No1), encoded by CYP26B1.
- H+ [endoplasmic reticulum] + NADH [endoplasmic reticulum] + retinoate [endoplasmic reticulum] + 0.00396825 prot_O94788 [extracellular] -> 13-cis-retinal [endoplasmic reticulum] + H2O [endoplasmic reticulum] + NAD+ [endoplasmic reticulum]. (reversible) (No1), encoded by ALDH1A2.
- 13-cis-retinal [endoplasmic reticulum] + H2O [endoplasmic reticulum] + NAD+ [endoplasmic reticulum] + 8.41751e-05 prot_O94788 [extracellular] -> H+ [endoplasmic reticulum] + NADH [endoplasmic reticulum] + retinoate [endoplasmic reticulum]. (No1), encoded by ALDH1A2.
- 13-cis-retinal [endoplasmic reticulum] + H2O [endoplasmic reticulum] + NAD+ [endoplasmic reticulum] + 8.41751e-05 prot_O94788 [extracellular] -> 13-cis-retinoate [endoplasmic reticulum] + H+ [endoplasmic reticulum] + NADH [endoplasmic reticulum]. (No1), encoded by ALDH1A2.
- 13-cis-retinoate [endoplasmic reticulum] + NADPH [endoplasmic reticulum] + O2 [endoplasmic reticulum] + 1.17702e-05 prot_Q9NR63 [extracellular] -> 4-oxo-13-cis-retinoate [endoplasmic reticulum] + H+ [endoplasmic reticulum] + H2O [endoplasmic reticulum] + NADP+ [endoplasmic reticulum]. (No1), encoded by CYP26B1.
- 13-cis-retinoate [endoplasmic reticulum] + H+ [endoplasmic reticulum] + NADH [endoplasmic reticulum] + 0.00396825 prot_O94788 [extracellular] -> 13-cis-retinal [endoplasmic reticulum] + H2O [endoplasmic reticulum] + NAD+ [endoplasmic reticulum]. (reversible) (No1), encoded by ALDH1A2.
- 13-cis-retinal [endoplasmic reticulum] + H+ [endoplasmic reticulum] + NADPH [endoplasmic reticulum] + O2 [endoplasmic reticulum] + 1.17702e-05 prot_O43174 [extracellular] -> 4-OH-13-cis-retinal [endoplasmic reticulum] + H2O [endoplasmic reticulum] + NADP+ [endoplasmic reticulum]. (No1), encoded by CYP26A1.
- 9-cis-retinoate [endoplasmic reticulum] + NADPH [endoplasmic reticulum] + O2 [endoplasmic reticulum] + 1.17702e-05 prot_Q9NR63 [extracellular] -> 4-oxo-9-cis-retinoate [endoplasmic reticulum] + H+ [endoplasmic reticulum] + H2O [endoplasmic reticulum] + NADP+ [endoplasmic reticulum]. (No1), encoded by CYP26B1.
- 4-oxo-9-cis-retinoate + UDP-glucuronate -> pmet_HMR_6669 in the endoplasmic reticulum. (arm), encoded by UGT2B15 or UGT2B17.
- 9-cis-retinoate [endoplasmic reticulum] + H+ [endoplasmic reticulum] + NADH [endoplasmic reticulum] + 0.00396825 prot_O94788 [extracellular] -> 9-cis-retinal [endoplasmic reticulum] + H2O [endoplasmic reticulum] + NAD+ [endoplasmic reticulum]. (reversible) (No1), encoded by ALDH1A2.
- 9-cis-retinal [endoplasmic reticulum] + H2O [endoplasmic reticulum] + NAD+ [endoplasmic reticulum] + 8.41751e-05 prot_O94788 [extracellular] -> 9-cis-retinoate [endoplasmic reticulum] + H+ [endoplasmic reticulum] + NADH [endoplasmic reticulum]. (No1), encoded by ALDH1A2.
- 9-cis-retinal [endoplasmic reticulum] + H+ [endoplasmic reticulum] + NADPH [endoplasmic reticulum] + O2 [endoplasmic reticulum] + 2.17865e-05 prot_P05177 [extracellular] -> 4-OH-9-cis-retinal [endoplasmic reticulum] + H2O [endoplasmic reticulum] + NADP+ [endoplasmic reticulum]. (No1), encoded by CYP1A2.
- 4-OH-9-cis-retinal [endoplasmic reticulum] + NADPH [endoplasmic reticulum] + O2 [endoplasmic reticulum] + 2.17865e-05 prot_P05177 [extracellular] -> 4-oxo-9-cis-retinal [endoplasmic reticulum] + H+ [endoplasmic reticulum] + H2O [endoplasmic reticulum] + NADP+ [endoplasmic reticulum]. (No1), encoded by CYP1A2.
- H+ [endoplasmic reticulum] + NADPH [endoplasmic reticulum] + O2 [endoplasmic reticulum] + retinal [endoplasmic reticulum] + 2.17865e-05 prot_P05177 [extracellular] -> 4-OH-retinal [endoplasmic reticulum] + H2O [endoplasmic reticulum] + NADP+ [endoplasmic reticulum]. (No1), encoded by CYP1A2.
- 9-cis-retinol + NAD+ -> pmet_HMR_6644_REV in the cytosol. (reversible) (arm), encoded by HSD17B6 or RDH5 or RDH16 or DHRS4L2.
- 4-oxo-9-cis-retinoyl-beta-glucuronide + UDP -> pmet_HMR_6668_REV in the cytosol. (reversible) (arm), encoded by UGT2B15 or UGT2B17.
- retinal -> 11-cis-retinal in the cytosol. HMR_6651, encoded by RBP2 or RBP1.
- 11-cis-retinal + H+ + NADH -> pmet_HMR_6638 in the cytosol. (arm), encoded by HSD17B6 or RDH5 or RDH16 or DHRS4L2.
- 11-cis-retinal + H+ + NADPH -> pmet_HMR_8709 in the cytosol. (arm), encoded by HSD17B6 or RDH5 or RDH16 or DHRS4L2.
- 9-cis-retinoate -> retinoate in the cytosol. HMR_6659, no gene assigned.
- H+ + NADPH + retinoate -> H2O + NADP+ + retinal in the cytosol. HMR_8698, no gene assigned.
- retinal -> 13-cis-retinal in the cytosol. (reversible), no gene assigned.
- 13-cis-retinal -> retinal in the cytosol. HMR 6672, no gene assigned.
- PE-LD pool + retinal -> APE + H+ + H2O in the cytosol. (reversible), no gene assigned.
- APE + H+ + H2O -> PE-LD pool + retinal in the cytosol. HMR_6690, no gene assigned.
- APE + H+ + retinal -> A2PE-H2 + H2O in the cytosol. (reversible), no gene assigned.
- A2PE-H2 + H2O -> APE + H+ + retinal in the cytosol. HMR_6691, no gene assigned.
- H2O + NADP+ + retinal -> H+ + NADPH + retinoate in the cytosol. (reversible), no gene assigned.
- retinoate -> 9-cis-retinoate in the cytosol. (reversible), no gene assigned.
- 9-cis-retinoate [cytosol] + NADPH [cytosol] + O2 [cytosol] + 1.17702e-05 prot_Q9NR63 [extracellular] -> 4-oxo-9-cis-retinoate [cytosol] + H+ [cytosol] + H2O [cytosol] + NADP+ [cytosol]. (No1), encoded by CYP26B1.
- 4-oxo-9-cis-retinoate + UDP-glucuronate -> pmet_HMR_6668 in the cytosol. (arm), encoded by UGT2B15 or UGT2B17.
- H+ + NADPH + O2 + retinoate -> pmet_HMR_6657 in the cytosol. (arm), encoded by CYP2E1 or CYP2J2 or CYP1B1 or CYP2C8 or CYP1A1 or CYP4B1 or CYP2S1 or CYP4F11.
- H+ [cytosol] + NADPH [cytosol] + O2 [cytosol] + retinoate [cytosol] + 1.17702e-05 prot_O43174 [extracellular] -> 4-hydroxy-all-trans-retinoate [cytosol] + H2O [cytosol] + NADP+ [cytosol]. (No1), encoded by CYP26A1.
- 4-hydroxy-all-trans-retinoate [cytosol] + NADPH [cytosol] + O2 [cytosol] + 1.17702e-05 prot_Q9NR63 [extracellular] -> 4-oxo-all-trans-retinoate [cytosol] + H+ [cytosol] + H2O [cytosol] + NADP+ [cytosol]. (No1), encoded by CYP26B1.
- retinal -> 9-cis-retinal in the cytosol. (reversible), no gene assigned.
- 9-cis-retinal -> retinal in the cytosol. HMR_8702, no gene assigned.
- H+ [cytosol] + NADPH [cytosol] + O2 [cytosol] + retinal [cytosol] + 2.17865e-05 prot_P05177 [extracellular] -> 4-OH-retinal [cytosol] + H2O [cytosol] + NADP+ [cytosol]. (No1), encoded by CYP1A2.
- 9-cis-retinal + H+ + NADH -> pmet_HMR_6644 in the cytosol. (arm), encoded by HSD17B6 or RDH5 or RDH16 or DHRS4L2.
- 9-cis-retinal [cytosol] + H+ [cytosol] + NADPH [cytosol] + O2 [cytosol] + 2.17865e-05 prot_P05177 [extracellular] -> 4-OH-9-cis-retinal [cytosol] + H2O [cytosol] + NADP+ [cytosol]. (No1), encoded by CYP1A2.
- 4-OH-9-cis-retinal [cytosol] + NADPH [cytosol] + O2 [cytosol] + 2.17865e-05 prot_P05177 [extracellular] -> 4-oxo-9-cis-retinal [cytosol] + H+ [cytosol] + H2O [cytosol] + NADP+ [cytosol]. (No1), encoded by CYP1A2.
- A2PE-H2 + FAD -> A2PE + FADH2 in the cytosol. HMR_6692, no gene assigned.
- A2PE + H2O -> N-retinylidene-N-retinylethanolamine + phosphatidate-LD-PE pool in the cytosol. HMR_6693, no gene assigned.
- N-retinylidene-N-retinylethanolamine + phosphatidate-LD-PE pool -> A2PE + H2O in the cytosol. (reversible), no gene assigned.
- A2PE + FADH2 -> A2PE-H2 + FAD in the cytosol. (reversible), no gene assigned.
- 13-cis-retinal [cytosol] + H2O [cytosol] + NAD+ [cytosol] + 8.41751e-05 prot_O94788 [extracellular] -> 13-cis-retinoate [cytosol] + H+ [cytosol] + NADH [cytosol]. (No1), encoded by ALDH1A2.
- 13-cis-retinoate [cytosol] + H+ [cytosol] + NADPH [cytosol] + O2 [cytosol] + 1.17702e-05 prot_Q9NR63 [extracellular] -> 5,8-epoxy-13-cis-retinoate [cytosol] + H2O [cytosol] + NADP+ [cytosol]. (No1), encoded by CYP26B1.
- 13-cis-retinoate [cytosol] + H+ [cytosol] + NADH [cytosol] + 0.00396825 prot_O94788 [extracellular] -> 13-cis-retinal [cytosol] + H2O [cytosol] + NAD+ [cytosol]. (reversible) (No1), encoded by ALDH1A2.
- 13-cis-retinal [cytosol] + H+ [cytosol] + NADPH [cytosol] + O2 [cytosol] + 1.17702e-05 prot_O43174 [extracellular] -> 4-OH-13-cis-retinal [cytosol] + H2O [cytosol] + NADP+ [cytosol]. (No1), encoded by CYP26A1.
- 11-cis-retinol -> retinol in the cytosol. HMR_8711, no gene assigned.
- retinol -> 11-cis-retinol in the cytosol. (reversible), no gene assigned.
- 11-cis-retinol + NAD+ -> pmet_HMR_6638_REV in the cytosol. (reversible) (arm), encoded by HSD17B6 or RDH5 or RDH16 or DHRS4L2.
- 11-cis-retinol + NADP+ -> pmet_HMR_8709_REV in the cytosol. (reversible) (arm), encoded by HSD17B6 or RDH5 or RDH16 or DHRS4L2.
- NADP+ + retinol -> pmet_HMR_6630 in the cytosol. (arm), encoded by RDH11 or RDH10 or DHRS3.
- NAD+ + retinol -> pmet_HMR_6631 in the cytosol. (arm), encoded by HSD17B6 or RDH5 or ADHFE1 or ADH5.
- NADPH [cytosol] + O2 [cytosol] + retinol [cytosol] + 1.17702e-05 prot_O43174 [extracellular] -> 4-oxoretinol [cytosol] + H+ [cytosol] + H2O [cytosol] + NADP+ [cytosol]. (No1), encoded by CYP26A1.
- H+ [cytosol] + NADPH [cytosol] + O2 [cytosol] + retinol [cytosol] + 1.17702e-05 prot_Q9NR63 [extracellular] -> 4-hydroxyvitamin A1 [cytosol] + H2O [cytosol] + NADP+ [cytosol]. (No1), encoded by CYP26B1.